blankName (saracardoso/Metabolic_Models): Glycerolipid metabolism
Organism: Homo sapiens
74 reactions and 66 genes.

- glyceraldehyde + H+ + NADPH <-> glycerol + NADP+ in the cytosol. MAR00453 (EC 1.1.1.1, 1.1.1.2, 1.1.1.21, 1.1.1.72), encoded by AKR1B1 or AKR1A1 or ADH6 or ADH1A or ADH7 or ADH1B or ADH5 or AKR1B10 or ADH4 or ADH1C. PMID 11716357, 6753936, 6815419, 8916913, 9693960.
- glyceraldehyde + H2O + NAD+ -> glycerate + 2 H+ + NADH in the cytosol. MAR00456 (EC 1.2.1.3), encoded by ALDH3A2 or ALDH2 or ALDH1B1 or ALDH9A1 or ALDH7A1. PMID 12705826, 170276, 6189823, 6285247, 8155713. Closed in the default model.
- glycerol + NADP+ -> glyceraldehyde + H+ + NADPH in the mitochondria. MAR00458 (EC 1.1.1.1, 1.1.1.2, 1.1.1.21, 1.1.1.72), encoded by AKR1B1 or AKR1A1 or ADH6 or ADH1A or ADH7 or ADH1B or ADH5 or AKR1B10 or ADH4 or ADH1C. PMID 11716357, 6753936, 6815419, 8916913, 9693960.
- glyceraldehyde + H2O + NAD+ -> glycerate + 2 H+ + NADH in the mitochondria. MAR00459 (EC 1.2.1.3), encoded by ALDH3A2 or ALDH2 or ALDH1B1 or ALDH9A1 or ALDH7A1. PMID 12705826, 170276, 6189823, 6285247, 8155713.
- lauroyl-CoA + sn-glycerol-3-phosphate -> 1-acylglycerol-3P-laur + CoA in the cytosol. MAR00486 (EC 2.3.1.15), encoded by GPAM or GPAT3 or GPAT4 or GPAT2. PMID 12573444, 17170135, 17389595.
- sn-glycerol-3-phosphate + tridecanoyl-CoA -> 1-acylglycerol-3P-tridec + CoA in the cytosol. MAR00487 (EC 2.3.1.15), encoded by GPAM or GPAT3 or GPAT4 or GPAT2. PMID 12573444, 17170135, 17389595.
- myristoyl-CoA + sn-glycerol-3-phosphate -> 1-acylglycerol-3P-myrist + CoA in the cytosol. MAR00488 (EC 2.3.1.15), encoded by GPAM or GPAT3 or GPAT4 or GPAT2. PMID 12573444, 17170135, 17389595.
- (9E)-tetradecenoyl-CoA + sn-glycerol-3-phosphate -> 1-acylglycerol-3P-9-tetrade + CoA in the cytosol. MAR00489 (EC 2.3.1.15), encoded by GPAM or GPAT3 or GPAT4 or GPAT2. PMID 12573444, 17170135, 17389595.
- (7Z)-tetradecenoyl-CoA + sn-glycerol-3-phosphate -> 1-acylglycerol-3P-7-tetrade + CoA in the cytosol. MAR00490 (EC 2.3.1.15), encoded by GPAM or GPAT3 or GPAT4 or GPAT2. PMID 12573444, 17170135, 17389595.
- 5-tetradecenoyl-CoA + sn-glycerol-3-phosphate -> 1-acylglycerol-3P-5-tetrade + CoA in the cytosol. MAR00491 (EC 2.3.1.15), encoded by GPAM or GPAT3 or GPAT4 or GPAT2. PMID 12573444, 17170135, 17389595.
- pentadecanoyl-CoA + sn-glycerol-3-phosphate -> 1-acylglycerol-3P-pentade + CoA in the cytosol. MAR00492 (EC 2.3.1.15), encoded by GPAM or GPAT3 or GPAT4 or GPAT2. PMID 12573444, 17170135, 17389595.
- palmitoyl-CoA + sn-glycerol-3-phosphate -> 1-acylglycerol-3P-palm + CoA in the cytosol. MAR00493 (EC 2.3.1.15), encoded by GPAM or GPAT3 or GPAT4 or GPAT2. PMID 12573444, 17170135, 17389595.
- palmitoleoyl-CoA + sn-glycerol-3-phosphate -> 1-acylglycerol-3P-palmn + CoA in the cytosol. MAR00494 (EC 2.3.1.15), encoded by GPAM or GPAT3 or GPAT4 or GPAT2. PMID 12573444, 17170135, 17389595. Closed in the default model.
- 7-hexadecenoyl-CoA + sn-glycerol-3-phosphate -> 1-acylglycerol-3P-7-hexade + CoA in the cytosol. MAR00495 (EC 2.3.1.15), encoded by GPAM or GPAT3 or GPAT4 or GPAT2. PMID 12573444, 17170135, 17389595.
- heptadecanoyl-CoA + sn-glycerol-3-phosphate -> 1-acylglycerol-3P-heptade + CoA in the cytosol. MAR00496 (EC 2.3.1.15), encoded by GPAM or GPAT3 or GPAT4 or GPAT2. PMID 12573444, 17170135, 17389595.
- (10Z)-heptadecenoyl-CoA + sn-glycerol-3-phosphate -> 1-acylglycerol-3P-10-heptade + CoA in the cytosol. MAR00497 (EC 2.3.1.15), encoded by GPAM or GPAT3 or GPAT4 or GPAT2. PMID 12573444, 17170135, 17389595.
- 9-heptadecenoyl-CoA + sn-glycerol-3-phosphate -> 1-acylglycerol-3P-9-heptade + CoA in the cytosol. MAR00498 (EC 2.3.1.15), encoded by GPAM or GPAT3 or GPAT4 or GPAT2. PMID 12573444, 17170135, 17389595.
- sn-glycerol-3-phosphate + stearoyl-CoA -> 1-acylglycerol-3P-stea + CoA in the cytosol. MAR00499 (EC 2.3.1.15), encoded by GPAM or GPAT3 or GPAT4 or GPAT2. PMID 12573444, 17170135, 17389595.
- (13Z)-octadecenoyl-CoA + sn-glycerol-3-phosphate -> 1-acylglycerol-3P-13-octade + CoA in the cytosol. MAR00500 (EC 2.3.1.15), encoded by GPAM or GPAT3 or GPAT4 or GPAT2. PMID 12573444, 17170135, 17389595.
- cis-vaccenoyl-CoA + sn-glycerol-3-phosphate -> 1-acylglycerol-3P-cis-vac + CoA in the cytosol. MAR00501 (EC 2.3.1.15), encoded by GPAM or GPAT3 or GPAT4 or GPAT2. PMID 12573444, 17170135, 17389595.
- oleoyl-CoA + sn-glycerol-3-phosphate -> 1-acylglycerol-3P-ol + CoA in the cytosol. MAR00502 (EC 2.3.1.15), encoded by GPAM or GPAT3 or GPAT4 or GPAT2. PMID 12573444, 17170135, 17389595.
- (9E)-octadecenoyl-CoA + sn-glycerol-3-phosphate -> 1-acylglycerol-3P-9-octade + CoA in the cytosol. MAR00503 (EC 2.3.1.15), encoded by GPAM or GPAT3 or GPAT4 or GPAT2. PMID 12573444, 17170135, 17389595.
- (7Z)-octadecenoyl-CoA + sn-glycerol-3-phosphate -> 1-acylglycerol-3P-7-octade + CoA in the cytosol. MAR00504 (EC 2.3.1.15), encoded by GPAM or GPAT3 or GPAT4 or GPAT2. PMID 12573444, 17170135, 17389595.
- (6Z,9Z)-octadecadienoyl-CoA + sn-glycerol-3-phosphate -> 1-acylglycerol-3P-6,9-octa + CoA in the cytosol. MAR00505 (EC 2.3.1.15), encoded by GPAM or GPAT3 or GPAT4 or GPAT2. PMID 12573444, 17170135, 17389595.
- nonadecanoyl-CoA + sn-glycerol-3-phosphate -> 1-acylglycerol-3P-nanode + CoA in the cytosol. MAR00506 (EC 2.3.1.15), encoded by GPAM or GPAT3 or GPAT4 or GPAT2.
- eicosanoyl-CoA + sn-glycerol-3-phosphate -> 1-acylglycerol-3P-eico + CoA in the cytosol. MAR00507 (EC 2.3.1.15), encoded by GPAM or GPAT3 or GPAT4 or GPAT2. PMID 12573444, 17170135, 17389595.
- (13Z)-eicosenoyl-CoA + sn-glycerol-3-phosphate -> 1-acylglycerol-3P-13-eicose + CoA in the cytosol. MAR00508 (EC 2.3.1.15), encoded by GPAM or GPAT3 or GPAT4 or GPAT2. PMID 12573444, 17170135, 17389595.
- (11Z)-eicosenoyl-CoA + sn-glycerol-3-phosphate -> 1-acylglycerol-3P-11-eico + CoA in the cytosol. MAR00509 (EC 2.3.1.15), encoded by GPAM or GPAT3 or GPAT4 or GPAT2. PMID 12573444, 17170135, 17389595.
- 9-eicosenoyl-CoA + sn-glycerol-3-phosphate -> 1-acylglycerol-3P-9-eicose + CoA in the cytosol. MAR00510 (EC 2.3.1.15), encoded by GPAM or GPAT3 or GPAT4 or GPAT2. PMID 12573444, 17170135, 17389595.
- (8Z,11Z)-eicosadienoyl-CoA + sn-glycerol-3-phosphate -> 1-acylglycerol-3P-8,11-eico + CoA in the cytosol. MAR00511 (EC 2.3.1.15), encoded by GPAM or GPAT3 or GPAT4 or GPAT2. PMID 12573444, 17170135, 17389595.
- (5Z,8Z,11Z)-eicosatrienoyl-CoA + sn-glycerol-3-phosphate -> 1-acylglycerol-3P-5,8,11-eico + CoA in the cytosol. MAR00512 (EC 2.3.1.15), encoded by GPAM or GPAT3 or GPAT4 or GPAT2. PMID 12573444, 17170135, 17389595.
- heneicosanoyl-CoA + sn-glycerol-3-phosphate -> 1-acylglycerol-3P-heneico + CoA in the cytosol. MAR00513 (EC 2.3.1.15), encoded by GPAM or GPAT3 or GPAT4 or GPAT2.
- docosanoyl-CoA + sn-glycerol-3-phosphate -> 1-acylglycerol-3P-docosa + CoA in the cytosol. MAR00514 (EC 2.3.1.15), encoded by GPAM or GPAT3 or GPAT4 or GPAT2. PMID 12573444, 17170135, 17389595.
- (13Z)-docosenoyl-CoA + sn-glycerol-3-phosphate -> 1-acylglycerol-3P-13-docose + CoA in the cytosol. MAR00515 (EC 2.3.1.15), encoded by GPAM or GPAT3 or GPAT4 or GPAT2. PMID 12573444, 17170135, 17389595.
- (11Z)-docosenoyl-CoA + sn-glycerol-3-phosphate -> 1-acylglycerol-3P-11-docose + CoA in the cytosol. MAR00516 (EC 2.3.1.15), encoded by GPAM or GPAT3 or GPAT4 or GPAT2. PMID 12573444, 17170135, 17389595.
- sn-glycerol-3-phosphate + tricosanoyl-CoA -> 1-acylglycerol-3P-trico + CoA in the cytosol. MAR00517 (EC 2.3.1.15), encoded by GPAM or GPAT3 or GPAT4 or GPAT2. PMID 12573444, 17170135, 17389595.
- sn-glycerol-3-phosphate + tetracosanoyl-CoA -> 1-acylglycerol-3P-tetraco + CoA in the cytosol. MAR00518 (EC 2.3.1.15), encoded by GPAM or GPAT3 or GPAT4 or GPAT2. PMID 12573444, 17170135, 17389595.
- (15Z)-tetracosenoyl-CoA + sn-glycerol-3-phosphate -> 1-acylglycerol-3P-15-tetra + CoA in the cytosol. MAR00519 (EC 2.3.1.15), encoded by GPAM or GPAT3 or GPAT4 or GPAT2. PMID 12573444, 17170135, 17389595.
- hexacosanoyl-CoA + sn-glycerol-3-phosphate -> 1-acylglycerol-3P-hexacosa + CoA in the cytosol. MAR00520 (EC 2.3.1.15), encoded by GPAM or GPAT3 or GPAT4 or GPAT2. PMID 12573444, 17170135, 17389595.
- hexacosenoyl-CoA + sn-glycerol-3-phosphate -> 1-acylglycerol-3P-hexecose + CoA in the cytosol. MAR00521 (EC 2.3.1.15), encoded by GPAM or GPAT3 or GPAT4 or GPAT2. PMID 12573444, 17170135, 17389595.
- linolenoyl-CoA + sn-glycerol-3-phosphate -> 1-acylglycerol-3P-linolen + CoA in the cytosol. MAR00522 (EC 2.3.1.15), encoded by GPAM or GPAT3 or GPAT4 or GPAT2. PMID 12573444, 17170135, 17389595.
- (6Z,9Z,12Z,15Z)-octadecatetraenoyl-CoA + sn-glycerol-3-phosphate -> 1-acylglycerol-3P-6,9,12,15-octa + CoA in the cytosol. MAR00523 (EC 2.3.1.15), encoded by GPAM or GPAT3 or GPAT4 or GPAT2. PMID 12573444, 17170135, 17389595.
- (8Z,11Z,14Z,17Z)-eicosatetraenoyl-CoA + sn-glycerol-3-phosphate -> 1-acylglycerol-3P-8,11,14,17-eico + CoA in the cytosol. MAR00524 (EC 2.3.1.15), encoded by GPAM or GPAT3 or GPAT4 or GPAT2. PMID 12573444, 17170135, 17389595.
- (5Z,8Z,11Z,14Z,17Z)-eicosapentaenoyl-CoA + sn-glycerol-3-phosphate -> 1-acylglycerol-3P-5,8,11,14,17-eico + CoA in the cytosol. MAR00525 (EC 2.3.1.15), encoded by GPAM or GPAT3 or GPAT4 or GPAT2. PMID 12573444, 17170135, 17389595.
- (7Z,10Z,13Z,16Z,19Z)-docosapentaenoyl-CoA + sn-glycerol-3-phosphate -> 1-acylglycerol-3P-7,10,13,16,19-docosa + CoA in the cytosol. MAR00526 (EC 2.3.1.15), encoded by GPAM or GPAT3 or GPAT4 or GPAT2. PMID 12573444, 17170135, 17389595.
- (9Z,12Z,15Z,18Z,21Z)-tetracosapentaenoyl-CoA + sn-glycerol-3-phosphate -> 1-acylglycerol-3P-9,12,15,18,21-tetra + CoA in the cytosol. MAR00527 (EC 2.3.1.15), encoded by GPAM or GPAT3 or GPAT4 or GPAT2. PMID 12573444, 17170135, 17389595.
- (6Z,9Z,12Z,15Z,18Z,21Z)-tetracosahexaenoyl-CoA + sn-glycerol-3-phosphate -> 1-acylglycerol-3P-6,9,12,15,18,21-tetra + CoA in the cytosol. MAR00528 (EC 2.3.1.15), encoded by GPAM or GPAT3 or GPAT4 or GPAT2. PMID 12573444, 17170135, 17389595.
- (4Z,7Z,10Z,13Z,16Z,19Z)-docosahexaenoyl-CoA + sn-glycerol-3-phosphate -> 1-acylglycerol-3P-4,7,10,13,16,19-doco + CoA in the cytosol. MAR00529 (EC 2.3.1.15), encoded by GPAM or GPAT3 or GPAT4 or GPAT2. PMID 12573444, 17170135, 17389595.
- (11Z,14Z,17Z)-eicosatrienoyl-CoA + sn-glycerol-3-phosphate -> 1-acylglycerol-3P-11,14,17-eico + CoA in the cytosol. MAR00530 (EC 2.3.1.15), encoded by GPAM or GPAT3 or GPAT4 or GPAT2. PMID 12573444, 17170135, 17389595.
- 13,16,19-docosatrienoyl-CoA + sn-glycerol-3-phosphate -> 1-acylglycerol-3P-13,16,19-doco + CoA in the cytosol. MAR00531 (EC 2.3.1.15), encoded by GPAM or GPAT3 or GPAT4 or GPAT2. PMID 12573444, 17170135, 17389595.
- 10,13,16,19-docosatetraenoyl-CoA + sn-glycerol-3-phosphate -> 1-acylglycerol-3P-10,13,16,19-doco + CoA in the cytosol. MAR00532 (EC 2.3.1.15), encoded by GPAM or GPAT3 or GPAT4 or GPAT2. PMID 12573444, 17170135, 17389595.
- 12,15,18,21-tetracosatetraenoyl-CoA + sn-glycerol-3-phosphate -> 1-acylglycerol-3P-12,15,18,21-tetra + CoA in the cytosol. MAR00533 (EC 2.3.1.15), encoded by GPAM or GPAT3 or GPAT4 or GPAT2. PMID 12573444, 17170135, 17389595.
- linoleoyl-CoA + sn-glycerol-3-phosphate -> 1-acylglycerol-3P-lin + CoA in the cytosol. MAR00534 (EC 2.3.1.15), encoded by GPAM or GPAT3 or GPAT4 or GPAT2. PMID 12573444, 17170135, 17389595.
- gamma-linolenoyl-CoA + sn-glycerol-3-phosphate -> 1-acylglycerol-3P-gamma-lin + CoA in the cytosol. MAR00535 (EC 2.3.1.15), encoded by GPAM or GPAT3 or GPAT4 or GPAT2. PMID 12573444, 17170135, 17389595.
- dihomo-gamma-linolenoyl-CoA + sn-glycerol-3-phosphate -> 1-acylglycerol-3P-dihomo-gamma + CoA in the cytosol. MAR00536 (EC 2.3.1.15), encoded by GPAM or GPAT3 or GPAT4 or GPAT2. PMID 12573444, 17170135, 17389595.
- arachidonyl-CoA + sn-glycerol-3-phosphate -> 1-acylglycerol-3P-arach + CoA in the cytosol. MAR00537 (EC 2.3.1.15), encoded by GPAM or GPAT3 or GPAT4 or GPAT2. PMID 12573444, 17170135, 17389595.
- (7Z,10Z,13Z,16Z)-docosatetraenoyl-CoA + sn-glycerol-3-phosphate -> 1-acylglycerol-3P-7,10,13,16-docosa + CoA in the cytosol. MAR00538 (EC 2.3.1.15), encoded by GPAM or GPAT3 or GPAT4 or GPAT2. PMID 12573444, 17170135, 17389595.
- (9Z,12Z,15Z,18Z)-tetracosatetraenoyl-CoA + sn-glycerol-3-phosphate -> 1-acylglycerol-3P-9,12,15,18-tetraco + CoA in the cytosol. MAR00539 (EC 2.3.1.15), encoded by GPAM or GPAT3 or GPAT4 or GPAT2. PMID 12573444, 17170135, 17389595.
- (6Z,9Z,12Z,15Z,18Z)-tetracosapentaenoyl-CoA + sn-glycerol-3-phosphate -> 1-acylglycerol-3P-6,9,12,15,18-tetraco + CoA in the cytosol. MAR00540 (EC 2.3.1.15), encoded by GPAM or GPAT3 or GPAT4 or GPAT2. PMID 12573444, 17170135, 17389595.
- (4Z,7Z,10Z,13Z,16Z)-docosapentaenoyl-CoA + sn-glycerol-3-phosphate -> 1-acylglycerol-3P-4,7,10,13,16-docosa + CoA in the cytosol. MAR00541 (EC 2.3.1.15), encoded by GPAM or GPAT3 or GPAT4 or GPAT2. PMID 12573444, 17170135, 17389595.
- (11Z,14Z)-eicosadienoyl-CoA + sn-glycerol-3-phosphate -> 1-acylglycerol-3P-11,14-eicosa + CoA in the cytosol. MAR00542 (EC 2.3.1.15), encoded by GPAM or GPAT3 or GPAT4 or GPAT2. PMID 12573444, 17170135, 17389595.
- (13Z,16Z)-docosadienoyl-CoA + sn-glycerol-3-phosphate -> 1-acylglycerol-3P-13,16-docosa + CoA in the cytosol. MAR00543 (EC 2.3.1.15), encoded by GPAM or GPAT3 or GPAT4 or GPAT2. PMID 12573444, 17170135, 17389595.
- 10,13,16-docosatrienoyl-CoA + sn-glycerol-3-phosphate -> 1-acylglycerol-3P-10,13,16-docosa + CoA in the cytosol. MAR00544 (EC 2.3.1.15), encoded by GPAM or GPAT3 or GPAT4 or GPAT2. PMID 12573444, 17170135, 17389595.
- 1-acylglycerol-LD-TG1 pool + ATP -> ADP + H+ + 1-acylglycerol-3P pool in the cytosol. MAR00673 (EC 2.7.1.94), encoded by AGK.
- 1-acylglycerol-3P pool + acyl-CoA pool -> CoA + phosphatidate-LD-TAG pool in the cytosol. MAR00588 (EC 2.3.1.51), encoded by ABHD5 or AGPAT4 or MBOAT2 or AGPAT5 or AGPAT3 or AGPAT2 or MBOAT1 or LCLAT1 or AGPAT1. PMID 16620771. Closed in the default model.
- H2O + phosphatidate-LD-TAG pool -> 1,2-diacylglycerol-LD-TAG pool + Pi in the cytosol. MAR00596 (EC 3.1.3.4), encoded by PLPP1 or LPIN2 or PLPPR2 or PLPPR4 or PLPPR3 or LPIN3 or LPIN1 or PLPP2 or PLPP5 or PLPP3 or PLPP4. PMID 15258914, 8403799. Closed in the default model.
- 1-acylglycerol-LD-PC pool + ATP -> ADP + H+ + 1-acylglycerol-3P pool in the cytosol. MAR00674 (EC 2.7.1.94), encoded by AGK.
- 1-acylglycerol-LD-PE pool + ATP -> ADP + H+ + 1-acylglycerol-3P pool in the cytosol. MAR00675 (EC 2.7.1.94), encoded by AGK.
- 1-acylglycerol-LD-PS pool + ATP -> ADP + H+ + 1-acylglycerol-3P pool in the cytosol. MAR00676 (EC 2.7.1.94), encoded by AGK.
- 1-acylglycerol-LD-PI pool + ATP -> ADP + H+ + 1-acylglycerol-3P pool in the cytosol. MAR00677 (EC 2.7.1.94), encoded by AGK.
- 1-acylglycerol-LD-SM pool + ATP -> ADP + H+ + 1-acylglycerol-3P pool in the cytosol. MAR00678 (EC 2.7.1.94), encoded by AGK.
- ethanolamine-phosphate + H2O -> acetaldehyde + H+ + NH3 + Pi in the cytosol. MAR04296 (EC 4.2.3.2), encoded by ETNPPL. PMID 5498429. Closed in the default model.
- DHAP + H2O -> glycerone + Pi in the extracellular. MAR04390 (EC 3.1.3.1), encoded by ALPL or ALPP or ALPG or ALPI. PMID 1730777, 3042787. Closed in the default model.
- H2O + PC-LD pool -> 2-lysolecithin pool + H+ + fatty acid pool in the lysosome. MAR05254 (EC 3.1.1.4), encoded by PLA2G10 or PLA2G3 or PLA2G4C or PLA2G4A or PLA2G2D or PLA2G12A or PLA2G5 or PLA2G12B or PLA2G2F or PLA2G4D or PLB1 or PLA2G4F or JMJD7-PLA2G4B or PLA2G1B or PLAAT3 or PLA2G6 or PLA2G2C or PLA2G4E or PLA2G2A or PLA2G2E or PLA2G4B. PMID 11275266, 14744027, 7356635. Closed in the default model.